Pathway: Glycerolipid metabolism - Microbacterium sp. XT11
KEGG pathway mix00561
Organism: Microbacterium sp. XT11 (Prokaryotes > Bacteria > Actinomycetota > Microbacterium)
Genes are placed on KEGG's reference pathway by orthology. The organism may not use every step.
Only part of this genome's gene assignments is listed here.
Class: Metabolism > Lipid metabolism

## Reactions
* 1-Acyl-sn-glycerol 3-phosphate => Phosphatidate. Phosphatidate + CoA <=> 1-Acyl-sn-glycerol 3-phosphate + Acyl-CoA (R02241, EC 2.3.1.51). Catalysed by 1-acyl-sn-glycerol-3-phosphate acyltransferase: AB663_002137, AB663_002921.
* sn-Glycerol 3-phosphate => Glycerol. sn-Glycerol 3-phosphate + H2O <=> Glycerol + Orthophosphate (R00841, EC 3.1.3.21). Catalysed by glycerol-1-phosphatase: AB663_003031.
* Glycerol => sn-Glycerol 3-phosphate. ATP + Glycerol <=> ADP + sn-Glycerol 3-phosphate (R00847, EC 2.7.1.30). Catalysed by glycerol kinase: AB663_000907.
* 1,2-Diacyl-sn-glycerol => Phosphatidate. ATP + 1,2-Diacyl-sn-glycerol <=> ADP + Phosphatidate (R02240, EC 2.7.1.107). Catalysed by diacylglycerol kinase (ATP): AB663_001379, AB663_002624.
* Digalactosyl-diacylglycerol => 1,2-Diacyl-3-beta-D-galactosyl-sn-glycerol. Digalactosyl-diacylglycerol + H2O <=> 1,2-Diacyl-3-beta-D-galactosyl-sn-glycerol + D-Galactose (R04470, EC 3.2.1.22). Catalysed by alpha-galactosidase: AB663_001106.
* Glycerone => Glycerone phosphate. Phosphoenolpyruvate + Glycerone <=> Pyruvate + Glycerone phosphate (R01012, EC 2.7.1.121). Catalysed by phosphoenolpyruvate---glycerone phosphotransferase subunit DhaK: AB663_001747.
* D-Glyceraldehyde <=> D-Glycerate. D-Glyceraldehyde + NAD+ + H2O <=> D-Glycerate + NADH + H+ (R01752, EC 1.2.1.3). Catalysed by aldehyde dehydrogenase (NAD+): AB663_002843.
* Glycerol <=> D-Glyceraldehyde. Glycerol + NADP+ <=> D-Glyceraldehyde + NADPH + H+ (R01041, EC 1.1.1.2). Catalysed by alcohol dehydrogenase (NADP+): AB663_001265.
